De Novo Triacylglycerol Biosynthesis TG(20:0/22:6(4Z,7Z,10Z,13Z,16Z,19Z)/20:3(5Z,8Z,11Z)) (SMP0153036, PW154705)

Organism: Bos taurus
Category: Metabolite Pathway / Metabolic
Propagated by homology from SMP0019463

Description:
A triglyceride (TG, triacylglycerol, TAG, or triacylglyceride) is an ester derived from glycerol and three fatty acids. Triglycerides are the main constituents of body fat in humans and other animals, as well as vegetable fat. They are also present in the blood to enable the bidirectional transference of adipose fat and blood glucose from the liver, and are a major component of human skin oils. (Wikipedia) De novo biosynthesis of triglycerides is also known as the phosphatidic acid pathway, and it is mainly associated with the liver and adipose tissue. All membrane-localized enzymes are coloured dark green in the image. First, dihydroxyacetone phosphate (or glycerone phosphate) from glycolysis is used by the cytosolic enzyme glycerol-3-phosphate dehydrogenase [NAD(+)] to synthesize sn-glycerol 3-phosphate. Second, the mitochondrial outer membrane enzyme glycerol-3-phosphate acyltransferase esterifies an acyl-group to the sn-1 position of sn-glycerol 3-phosphate to form 1-acyl-sn-glycerol 3-phosphate (lysophosphatidic acid or LPA). The next three steps are localized to the endoplasmic reticulum membrane. The enzyme 1-acyl-sn-glycerol-3-phosphate acyltransferase converts LPA into phosphatidic acid (1,2-diacyl-sn-glycerol 3-phosphate) by esterifying an acyl-group to the sn-2 position of the glycerol backbone. Next, magnesium-dependent phosphatidate phosphatase catalyzes the conversion of phosphatidic acid into diacylglycerol. Last, the enzyme diacylglycerol O-acyltransferase synthesizes triacylglycerol from diacylglycerol and a fatty acyl-CoA.

Reactions among these elements:
1. Dihydroxyacetone phosphate + NADH => Glycerol 3-phosphate + NAD; enzyme: Glycerol-3-phosphate dehydrogenase [NAD(+)], cytoplasmic (GPD1)
2. Eicosanoyl-CoA + Glycerol 3-phosphate => Coenzyme A + LysoPA(20:0/0:0); enzyme: Glycerol-3-phosphate acyltransferase (GNPAT)
3. LysoPA(20:0/0:0) + Docosahexaenoyl-CoA => Coenzyme A + PA(20:0/22:6(4Z,7Z,10Z,13Z,16Z,19Z)); enzyme: 1-Acyl-sn-glycerol-3-phosphate acyltransferase (AGPAT1)
4. PA(20:0/22:6(4Z,7Z,10Z,13Z,16Z,19Z)) + Water => DG(20:0/22:6(4Z,7Z,10Z,13Z,16Z,19Z)/0:0) + Phosphate; enzyme: Phosphatidate phosphatase
5. DG(20:0/22:6(4Z,7Z,10Z,13Z,16Z,19Z)/0:0) + Meadoyl-CoA => TG(20:0/22:6(4Z,7Z,10Z,13Z,16Z,19Z)/20:3(5Z,8Z,11Z)) + Coenzyme A; enzyme: Diacylglycerol O-acyltransferase

Proteins:
Glycerol-3-phosphate dehydrogenase [NAD(+)], cytoplasmic (GPD1, Q5EA88)

Metabolites:
Coenzyme A; DG(20:0/22:6(4Z,7Z,10Z,13Z,16Z,19Z)/0:0); Dihydroxyacetone phosphate; Docosahexaenoyl-CoA; Eicosanoyl-CoA; Glycerol 3-phosphate; Hydrogen Ion; LysoPA(20:0/0:0); Meadoyl-CoA; NAD; NADH; PA(20:0/22:6(4Z,7Z,10Z,13Z,16Z,19Z)); Phosphate; TG(20:0/22:6(4Z,7Z,10Z,13Z,16Z,19Z)/20:3(5Z,8Z,11Z)); Water

References:
PMID 16305752, PMID 16276094, PMID 11860120, PMID 19393038, PMID 11827942, PMID 12077321